AGORA2 Staphylococcus aureus A9719: Pyrimidine synthesis
Organism: Staphylococcus aureus A9719
23 reactions and 14 genes.

reaction | equation | compartment | EC | gene rule | PMID
Carbamoyl-Phosphate Synthase (Glutamine-Hydrolysing) | 2 ATP + L-glutamine + H2O + Bicarbonate => 2 ADP + Carbamoyl phosphate + L-glutamate + 2 H+ + phosphate | cytosol | 6.3.5.5 | 553588.3.44_1.peg or 553588.3.45_4.peg | -
aspartate carbamoyltransferase | L-aspartate + Carbamoyl phosphate => N-Carbamoyl-L-aspartate + H+ + phosphate | cytosol | 2.1.3.2 | 553588.3.47_5.peg | -
Dihydroorotase | (S)-dihydroorotate + H2O <=> N-Carbamoyl-L-aspartate + H+ | cytosol | 3.5.2.3 | 553588.3.46_6.peg | -
CTP Synthase (Glutamine) | ATP + L-glutamine + H2O + UTP => ADP + CTP + L-glutamate + 2 H+ + phosphate | cytosol | 6.3.4.2 | 553588.3.2411_19.peg | -
dihydoorotic acid dehydrogenase (quinone8) | (S)-dihydroorotate + Ubiquinone-8 => Orotate + Ubiquinol-8 | cytosol | 1.3.5.2 | 553588.3.362_12.peg | -
Orotidine-5-phosphate pyrophosphate phosphoribosyltransferase | Orotate + 5-Phospho-alpha-D-ribose 1-diphosphate => Orotidine 5-phosphate + Diphosphate | cytosol | 2.4.2.10 | 553588.3.42_13.peg | -
Orotidine-5-Phosphate Decarboxylase | H+ + Orotidine 5-phosphate => CO2 + UMP | cytosol | 4.1.1.23 | 553588.3.43_14.peg | -
dihydroorotic acid (menaquinone-8) | (S)-dihydroorotate + Menaquinone 8 => Menaquinol 8 + Orotate | cytosol | 1.3.5.2 | 553588.3.362_12.peg | -
Uridine Kinase (ATP:Uridine) | ATP + Uridine => ADP + H+ + UMP | cytosol | 2.7.1.213, 2.7.1.48 | SAMG_RS09020 | -
cytidine kinase (dCTP:Cytidine) | Cytidine + dCTP => CMP + dCDP + H+ | cytosol | 2.7.1.48 | SAMG_RS09020 | -
cytidine kinase (dUTP:Cytidine) | Cytidine + dUTP => CMP + dUDP + H+ | cytosol | 2.7.1.48 | SAMG_RS09020 | -
cytidine kinase (dATP:Cytidine) | Cytidine + dATP => CMP + dADP + H+ | cytosol | 2.7.1.48 | SAMG_RS09020 | -
cytidine kinase (dGTP:Cytidine) | Cytidine + dGTP => CMP + dGDP + H+ | cytosol | 2.7.1.48 | SAMG_RS09020 | -
cytidine kinase (dTTP:Cytidine) | Cytidine + dTTP => CMP + dTDP + H+ | cytosol | 2.7.1.48 | SAMG_RS09020 | -
uridine kinase (GTP:Uridine) | GTP + Uridine => GDP + H+ + UMP | cytosol | 2.7.1.48 | SAMG_RS09020 | -
uridine kinase (ITP:Uridine) | ITP(3-) + Uridine => H+ + IDP(3-) + UMP | cytosol | 2.7.1.48 | SAMG_RS09020 | -
uridine kinase (UTP:Uridine) | Uridine + UTP => H+ + UDP + UMP | cytosol | 2.7.1.48 | SAMG_RS09020 | -
uridine kinase (dCTP:Uridine) | dCTP + Uridine => dCDP + H+ + UMP | cytosol | 2.7.1.48 | SAMG_RS09020 | -
uridine kinase (dUTP:Uridine) | dUTP + Uridine => dUDP + H+ + UMP | cytosol | 2.7.1.48 | SAMG_RS09020 | -
uridine kinase (dATP:Uridine) | dATP + Uridine => dADP + H+ + UMP | cytosol | 2.7.1.48 | SAMG_RS09020 | -
uridine kinase (dGTP:Uridine) | dGTP + Uridine => dGDP + H+ + UMP | cytosol | 2.7.1.48 | SAMG_RS09020 | -
uridine kinase (dTTP:Uridine) | dTTP + Uridine => dTDP + H+ + UMP | cytosol | 2.7.1.48 | SAMG_RS09020 | -
yUMP synthetase | alpha-D-Ribose 5-phosphate + uracil <=> H2O + Pseudouridine 5-phosphate | cytosol | 4.2.1.70 | (SAMG_RS19800 and SAMG_RS16080) or unknown genes and SAMG_RS06720 and SAMG_RS11270 and SAMG_RS09430) | -

Genes: 553588.3.47_5.peg, 553588.3.44_1.peg, 553588.3.45_4.peg, 553588.3.2411_19.peg, 553588.3.362_12.peg, 553588.3.46_6.peg, 553588.3.43_14.peg, 553588.3.42_13.peg, SAMG_RS09020, SAMG_RS19800, SAMG_RS16080, SAMG_RS06720, SAMG_RS11270, SAMG_RS09430